One subsystem of BPE_RA8 (Devlin-Moyer/macaw), a genome-scale metabolic model of an organism or community that the file does not name: 4 reactions and 4 genes.

- preQ0 + 2 NADPH + 3 H+ -> preQ1 + 2 NADP+ in the system. 7-cyano-7-deazaguanine reductase (EC 1.7.1.13), encoded by BP2084.
- preQ1 + 16S rRNA guanine -> guanine + a 7-aminomethyl-7-deazaguanine at position 34 of a tRNA containing GUN anticodon in the system. tRNA-guanine transglycosylase (EC 2.4.2.29), encoded by BP1049.
- S-adenosyl-L-methionine + a 7-aminomethyl-7-deazaguanine at position 34 of a tRNA containing GUN anticodon -> adenine + L-methionine + H+ + a tRNA epoxyqueuosine in the system. tRNA preQ134 S-adenosylmethionine ribosyltransferase-isomerase (EC 2.4.99.17), encoded by BP1050.
- A(H2) + a tRNA epoxyqueuosine -> an oxidized electron carrier + H2O + a queuosine34 in tRNA in the system. epoxyqueuosine reductase (EC 1.17.99.6), encoded by BP1259.

Genes: BP1050, BP1049, BP1259, BP2084

Subsystem: queuosine biosynthesis